Aromatic Compound degradation in an organism or community that the file does not name
Subsystem of GBS_model (Metcalf-Lab/GBScolonization2022), a genome-scale metabolic model of an organism or community that the file does not name. It holds 6 reactions and 1 gene.
The model file names no subsystems; reactions are grouped by the subsystem or pathway that their identifiers have in BiGG, VMH, KEGG or MetaCyc, so a group may be only a fragment of its pathway.

reaction | equation | compartment | EC | gene rule | PMID
Benzoylsuccinyl-CoA thiolase | CoA + 4 H+ + O-Succinylbenzoyl-CoA ⇌ Succinyl-CoA + Benzoyl-CoA | cytosol | - | - | -
Benzaldehyde dehydrogenase | H2O + NAD+ + Benzaldehyde → 2 H+ + NADH + Benzoate | cytosol | 1.2.1.29 | WP_000159911.1 | -
Benzoate CoA ligase | ATP + CoA + 4 H+ + Benzoate → AMP + Diphosphate + Benzoyl-CoA | cytosol | 6.2.1.25 | - | -
VNDH 2 | H2O + NAD+ + 4-Hydroxybenzaldehyde → 4-Hydroxybenzoate + 2 H+ + NADH | cytosol | 1.2.1.64 | WP_000159911.1 | -
4-hydroxybenzoate--coenzyme A ligase | 4-Hydroxybenzoate + ATP + CoA → AMP + Diphosphate + 4 hydroxybenoyl CoA | cytosol | 6.2.1.27 | - | -
4-hydroxybenzoylCoA reducatse | 6 H+ + 4 hydroxybenoyl CoA + Ferredoxin (reduced form 4:2) → H2O + Benzoyl-CoA + Ferredoxin (oxidized form 4:2) | cytosol | - | - | -